Cell wall biosynthesis in Peptostreptococcus anaerobius DSM 2949
Subsystem of AGORA2 Peptostreptococcus anaerobius DSM 2949, a genome-scale metabolic model of Peptostreptococcus anaerobius DSM 2949, version 2.01. It holds 61 reactions and 24 genes.
Reactions are grouped by the subsystem they have in other AGORA2 strains.

- CMP + 2 H+ + Plasmenylethanolamine <-> 1-Alkenyl-2-acylglycerol + CDP-ethanolamine(1-) in the cytoplasm. R07384, encoded by g.29656.CDS.1414. MetaNetX MNXR17268.
- N-Acetyl-beta-D-mannosaminyl-1,4-N-acetyl-D- glucosaminyldiphosphoundecaprenol + 45 CDPglycerol <-> 45 CMP + 45 H+ + Prenol-45n teichoic acid in the cytoplasm. CDP-glycerol polyglycerophosphate glycerophosphotransferase, no gene assigned. MetaNetX MNXR28650.
- 45 D-alanine + 45 ATP + Prenol-45n teichoic acid -> 45 AMP + 45 H2O + 45 Diphosphate + Prenol-45n teichoic acid-alanine substituted in the cytoplasm. D-alanine-polyphosphoribitol ligase, encoded by g.29656.CDS.606 and g.29656.CDS.919 and g.29656.CDS.30 and g.29656.CDS.240. MetaNetX MNXR28649.
- Peptidoglycan polymer (n-1 subunits) + Prenol-45n teichoic acid-alanine substituted <-> glycerol teichoic acid (n=45), linked, D-ala substituted + Undecaprenyl phosphate in the cytoplasm. Teichoic acid D-alanine substituted export, no gene assigned. MetaNetX MNXR28654.
- UDP-N-acetyl-alpha-D-glucosamine(2-) + Undecaprenyl phosphate -> UMP + Undecaprenyl diphospho N-acetyl-glucosamine in the cytoplasm. UDP-N-acetylglucosamine:undecaprenylphosphate N-acetylglucosamine -1-phosphate transferase (EC 2.7.8.33), no gene assigned. MetaNetX MNXR81467.
- H2O + 30 UDP-N-acetyl-D-galactosamine(2-) + 30 UDPglucose <-> minor teichoic acid (acetylgalactosamine glucose phosphate, n=30) + 30 UDP + 30 UMP in the cytoplasm. Minor teichoic acid synthesis (n=30), no gene assigned. MetaNetX MNXR84311.
- 45 UDP-N-acetyl-D-galactosamine(2-) + 45 UDP-D-glucuronate <-> 45 H+ + teichuronic acid (GlcA + GalNac, 45 repeating unit) + 45 UDP + 45 UMP in the cytoplasm. teichuronic acid n=45 unlinked GalNAc-GlcA repeated, encoded by unknown genes and (g.29656.CDS.471 or g.29656.CDS.296) and unknown genes. MetaNetX MNXR67395.
- UDP-N-acetylmuramoyl-L-alanyl-gamma-D-glutamyl-L-lysyl-D-alanyl-D-alanine + Undecaprenyl phosphate -> Undecaprenyl-diphospho-N-acetylmuramoyl-L-alanyl-gamma-D-glutamyl-L-lysyl-D-alanyl-D-alanine + UMP in the cytoplasm. phospho-N-acetylmuramoyl-pentapeptide-transferase (gamma-glutamate) (EC 2.7.8.13), encoded by g.29656.CDS.1414. MetaNetX MNXR55822.
- Undecaprenyl-diphospho-N-acetylmuramoyl-L-alanyl-gamma-D-glutamyl-L-lysyl-D-alanyl-D-alanine + UDP-N-acetyl-alpha-D-glucosamine(2-) -> H+ + Undecaprenyl-diphospho-N-acetylmuramoyl-(N-acetylglucosamine)-L-alanyl-gamma-D-glutamyl-L-lysyl-D-alanyl-D-alanine + UDP in the cytoplasm. UDP-N-acetylglucosamine-N-acetylmuramyl-(pentapeptide)pyrophosphoryl-undecaprenol N-acetylglucosamine transferase (EC 2.4.1.227), encoded by g.29656.CDS.1629. MetaNetX MNXR55984.
- Undecaprenyl phosphate + UDP-N-acetylmuramoyl-L-alanyl-D-glutamyl-meso-2,6-diaminopimeloyl-D-alanyl-D-alanine -> Undecaprenyl-diphospho-N-acetylmuramoyl-L-alanyl-D-glutamyl-meso-2,6-diaminopimeloyl-D-alanyl-D-alanine + UMP in the cytoplasm. phospho-N-acetylmuramoyl-pentapeptide-transferase (meso-2,6-diaminopimelate) (EC 2.7.8.13), encoded by g.29656.CDS.1414. MetaNetX MNXR4101.
- UDP-N-acetyl-alpha-D-glucosamine(2-) + Undecaprenyl-diphospho-N-acetylmuramoyl-L-alanyl-D-glutamyl-meso-2,6-diaminopimeloyl-D-alanyl-D-alanine -> H+ + Undecaprenyl-diphospho-N-acetylmuramoyl-(N-acetylglucosamine)-L-ala-D-glu-meso-2,6-diaminopimeloyl-D-ala-D-ala + UDP in the cytoplasm. UDP-N-acetylglucosamine-N-acetylmuramyl-(pentapeptide)pyrophosphoryl-undecaprenol N-acetylglucosamine transferase (EC 2.4.1.227), encoded by g.29656.CDS.1629. MetaNetX MNXR55985.
- Peptidoglycan polymer (n-1 subunits) + H+ + Undecaprenyl-diphospho-N-acetylmuramoyl-(N-acetylglucosamine)-L-ala-D-glu-meso-2,6-diaminopimeloyl-D-ala-D-ala -> Peptidoglycan polymer (n subunits) + CO2 + Undecaprenyl diphosphate in the cytoplasm. Peptidoglycan subunit synthesis, encoded by g.29656.CDS.1042 or g.29656.CDS.1526 or g.29656.CDS.445. MetaNetX MNXR67415.
- H2O + Undecaprenyl diphosphate -> H+ + phosphate + Undecaprenyl phosphate in the cytoplasm. undecaprenyl-diphosphatase (EC 3.6.1.27), encoded by g.29656.CDS.1157. MetaNetX MNXR55989.
- Peptidoglycan polymer (n-1 subunits) + Prenol-45n teichoic acid-glucose substituted <-> glycerol teichoic acid (n=45), linked, glucose substituted + Undecaprenyl phosphate in the cytoplasm. Teichoic acid glucose substituted export, no gene assigned. MetaNetX MNXR28653.
- Peptidoglycan polymer (n-1 subunits) + Prenol-45n teichoic acid <-> glycerol teichoic acid (n=45), linked, unsubstituted + Undecaprenyl phosphate in the cytoplasm. Teichoic acid unsubstituted export, no gene assigned. MetaNetX MNXR28652.
- Prenol-45n teichoic acid + 45 UDPglucose <-> 45 H+ + Prenol-45n teichoic acid-glucose substituted + 45 UDP in the cytoplasm. Polyglycerol-phosphate alpha-glucosyltransferase, no gene assigned. MetaNetX MNXR80491.
- Ethanolamine -> Acetaldehyde + Ammonium in the cytoplasm. Ethanolamine ammonia-lyase (EC 4.3.1.7), encoded by g.29656.CDS.1647. Rhea 15316; KEGG R00749; MetaNetX MNXR97968.
- Ethanolamine + phosphate -> (2-Aminoethyl)phosphonate + Hydrogen peroxide in the cytoplasm. Ethanolamine phosphorylase (EC 4.99.1.-), encoded by g.29656.CDS.773. MetaNetX MNXR15609.
- Acetyl-CoA + D-Glucosamine 1-phosphate -> N-Acetyl-D-glucosamine 1-phosphate + CoA + H+ in the cytoplasm. glucosamine-1-phosphate N-acetyltransferase (EC 2.3.1.157), encoded by 1122950.3.1077_5_4.peg. MetaNetX MNXR2417.
- Glycerol 3-phosphate + fa6coa,Iso-C16:0 CoA Isohexadecanoyl-CoA <-> 1-hexadecanoyl-sn-glycerol 3-phosphate + CoA in the cytoplasm. Hexadecanoyl(palmitoyl)-glycerol-3-phosphate O-acyltransferase, encoded by g.29656.CDS.77 and g.29656.CDS.1272. MetaNetX MNXR80496.
- 1,2-Diisoheptadecanoyl-sn-glycerol + UDPglucose <-> H+ + Monoglucosyl-1,2 diisoheptadecanoylglycerol + UDP in the cytoplasm. isoheptadecanoyl-UDP-glucosyltransferase (monoglucosyl), encoded by g.29656.CDS.1195. MetaNetX MNXR80528.
- Monoglucosyl-1,2 diisoheptadecanoylglycerol + UDPglucose <-> Diglucosyl-1,2 diisoheptadecanoylglycerol + H+ + UDP in the cytoplasm. isoheptadecanoyl-UDP-glucosyltransferase (diglucosyl), encoded by g.29656.CDS.1195. MetaNetX MNXR80519.
- 24 CDPglycerol + Diglucosyl-1,2 diisoheptadecanoylglycerol <-> 24 CMP + 24 H+ + Isoheptadecanoyllipoteichoic acid (n=24), linked, unsubstituted in the cytoplasm. isoheptadecanoyl-lipoteichoic acid synthesis (n=24), linked, unsubstituted (EC 2.7.8.12), no gene assigned. MetaNetX MNXR28749.
- Isoheptadecanoyllipoteichoic acid (n=24), linked, unsubstituted + 24 UDPglucose <-> 24 H+ + Isoheptadecanoyllipoteichoic acid (n=24), linked, glucose substituted + 24 UDP in the cytoplasm. Isoheptadecanoyl-lipoteichoic acid synthesis n=24 linked glucose substituted, no gene assigned. MetaNetX MNXR80537.
- 24 D-alanine + 24 ATP + Isoheptadecanoyllipoteichoic acid (n=24), linked, unsubstituted -> 24 AMP + 24 H2O + Isoheptadecanoyllipoteichoic acid (n=24), linked, D-alanine substituted + 24 Diphosphate in the cytoplasm. Isoheptadecanoyl-lipoteichoic acid synthesis n=24 unlinked D-alanine substituted, encoded by g.29656.CDS.606. MetaNetX MNXR28776.
- Isoheptadecanoyllipoteichoic acid (n=24), linked, unsubstituted + 24 UDP-N-acetyl-alpha-D-glucosamine(2-) <-> 24 H+ + Isoheptadecanoyllipoteichoic acid (n=24), linked, N-acetyl-D-glucosamine + 24 UDP in the cytoplasm. isoheptadecanoyl-lipoteichoic acid synthesis (n=24), linked, N-acetylglucosamine substituted (EC 2.7.8.-), no gene assigned. MetaNetX MNXR67457.
- 1,2-Diisopentadecanoyl-sn-glycerol + UDPglucose <-> H+ + Monoglucosyl-1,2 diisopentadecanoylglycerol + UDP in the cytoplasm. isopentadecanoyl-UDP-glucosyltransferase (monoglucosyl), encoded by g.29656.CDS.1195. MetaNetX MNXR80531.
- Monoglucosyl-1,2 diisopentadecanoylglycerol + UDPglucose <-> Diglucosyl-1,2 diisopentadecanoylglycerol + H+ + UDP in the cytoplasm. isopentadecanoyl-UDP-glucosyltransferase (diglucosyl), encoded by g.29656.CDS.1195. MetaNetX MNXR80522.
- 1,2-Diisotetradecanoyl-sn-glycerol + UDPglucose <-> H+ + Monoglucosyl-1,2 diisotetradecanoylglycerol + UDP in the cytoplasm. isotetradecanoyl-UDP-glucosyltransferase (monoglucosyl), encoded by g.29656.CDS.1195. MetaNetX MNXR80530.
- Monoglucosyl-1,2 diisotetradecanoylglycerol + UDPglucose <-> Diglucosyl-1,2 diisotetradecanoylglycerol + H+ + UDP in the cytoplasm. isotetradecanoyl-UDP-glucosyltransferase (diglucosyl), encoded by g.29656.CDS.1195. MetaNetX MNXR80521.
- 1,2-Diisohexadecanoyl-sn-glycerol + UDPglucose <-> H+ + Monoglucosyl-1,2 diisohexadecanoylglycerol + UDP in the cytoplasm. isohexadecanoyl-UDP-glucosyltransferase (monoglucosyl), encoded by g.29656.CDS.1195. MetaNetX MNXR80533.
- Monoglucosyl-1,2 diisohexadecanoylglycerol + UDPglucose <-> Diglucosyl-1,2 diisohexadecanoylglycerol + H+ + UDP in the cytoplasm. isohexadecanoyl-UDP-glucosyltransferase (diglucosyl), encoded by g.29656.CDS.1195. MetaNetX MNXR80524.
- 1,2-Diacyl-sn-glycerol (ditetradecanoyl, n-C14:0) + UDPglucose <-> H+ + Monoglucosyl-1,2 dimyristoylglycerol + UDP in the cytoplasm. Myristoyl-UDP-glucosyltransferase monoglucosyl, encoded by g.29656.CDS.1195. MetaNetX MNXR80526.
- Monoglucosyl-1,2 dimyristoylglycerol + UDPglucose <-> Diglucosyl-1,2 dimyristoylglycerol + H+ + UDP in the cytoplasm. Myristoyl-UDP-glucosyltransferase diglucosyl, encoded by g.29656.CDS.1195. MetaNetX MNXR80517.
- D-Glucosamine 1-phosphate <-> D-Glucosamine 6-phosphate in the cytoplasm. phosphoglucosamine mutase (EC 5.4.2.10), encoded by 1122950.3.98_3.peg. MetaNetX MNXR4183.
- 1,2-Diacyl-sn-glycerol (dihexadecanoyl, n-C16:0) + UDPglucose <-> H+ + Monoglucosyl-1,2 dipalmitoylglycerol + UDP in the cytoplasm. Palmitoyl-UDP-glucosyltransferase monoglucosyl, encoded by g.29656.CDS.1195. MetaNetX MNXR80525.
- Monoglucosyl-1,2 dipalmitoylglycerol + UDPglucose <-> Diglucosyl-1,2 dipalmitoylglycerol + H+ + UDP in the cytoplasm. Palmitoyl-UDP-glucosyltransferase diglucosyl, encoded by g.29656.CDS.1195. MetaNetX MNXR80516.
- Glycerol 3-phosphate + Stearoyl-CoA (n-C18:0CoA) -> 1-octadecanoyl-sn-glycerol 3-phosphate + CoA in the cytoplasm. Stearoyl-glycerol-3-phosphate O-acyltransferase, encoded by g.29656.CDS.77 and g.29656.CDS.1272. MetaNetX MNXR92341.
- 1,2-Diacyl-sn-glycerol (dioctadecanoyl, n-C18:0) + UDPglucose -> H+ + Monoglucosyl-1,2 distearoylglycerol + UDP in the cytoplasm. Stearoyl-UDP-glucosyltransferase monoglucosyl, encoded by g.29656.CDS.1195. MetaNetX MNXR94335.
- Monoglucosyl-1,2 distearoylglycerol + UDPglucose -> Diglucosyl-1,2 distearoylglycerol + H+ + UDP in the cytoplasm. Stearoyl-UDP-glucosyltransferase diglucosyl, encoded by g.29656.CDS.1195. MetaNetX MNXR80518.
- 24 CDPglycerol + Diglucosyl-1,2 distearoylglycerol <-> 24 CMP + 24 H+ + Stearoyllipoteichoic acid (n=24), linked, unsubstituted in the cytoplasm. stearoyl-lipoteichoic acid synthesis (n=24), linked, unsubstituted (EC 2.7.8.12), no gene assigned. MetaNetX MNXR28748.
- Stearoyllipoteichoic acid (n=24), linked, unsubstituted + 24 UDPglucose <-> 24 H+ + Stearoyllipoteichoic acid (n=24), linked, glucose substituted + 24 UDP in the cytoplasm. Stearoyl-lipoteichoic acsd synthesis n=24 linked glucose substituted, no gene assigned. MetaNetX MNXR80536.
- 24 D-alanine + 24 ATP + Stearoyllipoteichoic acid (n=24), linked, unsubstituted -> 24 AMP + 24 H2O + 24 Diphosphate + Stearoyllipoteichoic acid (n=24), linked, D-alanine substituted in the cytoplasm. Stearoyl-lipoteichoic acid synthesis n=24 unlinked D-alanine substituted, encoded by g.29656.CDS.606. MetaNetX MNXR28775.
- Stearoyllipoteichoic acid (n=24), linked, unsubstituted + 24 UDP-N-acetyl-alpha-D-glucosamine(2-) <-> 24 H+ + Stearoyllipoteichoic acid (n=24), linked, N-acetyl-D-glucosamine + 24 UDP in the cytoplasm. stearoyl-lipoteichoic acid synthesis (n=24), linked, N-acetylglucosamine substituted (EC 2.7.8.-), no gene assigned. MetaNetX MNXR67456.
- Glycerol 3-phosphate + Tetradecanoyl-CoA (n-C14:0CoA) <-> 1-tetradecanoyl-sn-glycerol 3-phosphate + CoA in the cytoplasm. Tetradecanoyl-CoA(myristoyl)-glycerol-3-phosphate O-acyltransferase, encoded by g.29656.CDS.77 and g.29656.CDS.1272. MetaNetX MNXR28660.
- 24 CDPglycerol + Diglucosyl-1,2 dianteisoheptadecanoylglycerol <-> Anteisoheptadecanoyllipoteichoic acid (n=24), linked, unsubstituted + 24 CMP + 24 H+ in the cytoplasm. anteisoheptadecanoyl-lipoteichoic acid synthesis (n=24), linked, unsubstituted (EC 2.7.8.12), no gene assigned. MetaNetX MNXR28750.
- Anteisoheptadecanoyllipoteichoic acid (n=24), linked, unsubstituted + 24 UDPglucose <-> Anteisoheptadecanoyllipoteichoic acid (n=24), linked, glucose substituted + 24 H+ + 24 UDP in the cytoplasm. Anteisoheptadecanoyl-lipoteichoic acid synthesis n=24 linked glucose substituted, no gene assigned. MetaNetX MNXR80538.
- Anteisoheptadecanoyllipoteichoic acid (n=24), linked, unsubstituted + 24 D-alanine + 24 ATP -> Anteisoheptadecanoyllipoteichoic acid (n=24), linked, D-alanine substituted + 24 AMP + 24 H2O + 24 Diphosphate in the cytoplasm. Anteisoheptadecanoyl-lipoteichoic acid synthesis n=24 unlinked D-alanine substituted, encoded by g.29656.CDS.606. MetaNetX MNXR28777.
- Anteisoheptadecanoyllipoteichoic acid (n=24), linked, unsubstituted + 24 UDP-N-acetyl-alpha-D-glucosamine(2-) <-> Anteisoheptadecanoyllipoteichoic acid (n=24), linked, N-acetyl-D-glucosamine + 24 H+ + 24 UDP in the cytoplasm. anteisoheptadecanoyl-lipoteichoic acid synthesis (n=24), linked, N-acetylglucosamine substituted (EC 2.7.8.-), no gene assigned. MetaNetX MNXR67458.
- 24 D-alanine + 24 ATP + Myristoyllipoteichoic acid (n=24), linked, unsubstituted -> 24 AMP + 24 H2O + Myristoyllipoteichoic acid (n=24), linked, D-alanine substituted + 24 Diphosphate in the cytoplasm. Myristoyl-lipoteichoic acid synthesis n=24 unlinked D-alanine substituted, encoded by g.29656.CDS.606. MetaNetX MNXR94336.
- 24 D-alanine + 24 ATP + Palmitoyllipoteichoic acid (n=24), linked, unsubstituted -> 24 AMP + 24 H2O + Palmitoyllipoteichoic acid (n=24), linked, D-alanine substituted + 24 Diphosphate in the cytoplasm. Palmitoyl-lipoteichoic acid synthesis n=24 unlinked D-alanine substituted, encoded by g.29656.CDS.606. MetaNetX MNXR28773.
- Anteisopentadecanoyllipoteichoic acid (n=24), linked, unsubstituted + 24 D-alanine + 24 ATP -> Anteisopentadecanoyllipoteichoic acid (n=24), linked, D-alanine substituted + 24 AMP + 24 H2O + 24 Diphosphate in the cytoplasm. Anteisopentadecanoyl-lipoteichoic acid synthesis n=24 unlinked D-alanine substituted, encoded by g.29656.CDS.606. MetaNetX MNXR80543.
- 24 D-alanine + 24 ATP + Isotetradecanoyllipoteichoic acid (n=24), linked, unsubstituted -> 24 AMP + 24 H2O + Isotetradecanoyllipoteichoic acid (n=24), linked, D-alanine substituted + 24 Diphosphate in the cytoplasm. Isotetradecanoyl-lipoteichoic acid synthesis n=24 unlinked D-alanine substituted, encoded by g.29656.CDS.606. MetaNetX MNXR28778.
- 24 D-alanine + 24 ATP + Isopentadecanoyllipoteichoic acid (n=24), linked, unsubstituted -> 24 AMP + 24 H2O + Isopentadecanoyllipoteichoic acid (n=24), linked, D-alanine substituted + 24 Diphosphate in the cytoplasm. Isopentadecanoyl-lipoteichoic acid synthesis n=24 unlinked D-alanine substituted, encoded by g.29656.CDS.606. MetaNetX MNXR28779.
- 24 D-alanine + 24 ATP + Isohexadecanoyllipoteichoic acid (n=24), linked, unsubstituted -> 24 AMP + 24 H2O + Isohexadecanoyllipoteichoic acid (n=24), linked, D-alanine substituted + 24 Diphosphate in the cytoplasm. Isohexadecanoyl-lipoteichoic acid synthesis n=24 unlinked D-alanine substituted, encoded by g.29656.CDS.606. MetaNetX MNXR28781.
- H+ + NADPH + UDP-N-acetyl-3-O-(1-carboxyvinyl)-D-glucosamine -> NADP+ + UDP-N-acetylmuramate in the cytoplasm. UDP-N-acetylenolpyruvoylglucosamine reductase (EC 1.1.1.158), encoded by g.29656.CDS.105. MetaNetX MNXR55988.
- L-alanine + ATP + UDP-N-acetylmuramate -> ADP + H+ + phosphate + UDP-N-acetylmuramoyl-L-alanine in the cytoplasm. UDP-N-acetylmuramoyl-L-alanine synthetase (EC 6.3.2.8), encoded by g.29656.CDS.465. MetaNetX MNXR55986.
- ATP + D-Glutamate + UDP-N-acetylmuramoyl-L-alanine -> ADP + H+ + phosphate + UDP-N-acetylmuramoyl-L-alanyl-D-glutamate in the cytoplasm. UDP-N-acetylmuramoyl-L-alanyl-D-glutamate synthetase (EC 6.3.2.9), encoded by g.29656.CDS.1916. MetaNetX MNXR5205.
- meso-2,6-Diaminoheptanedioate + ATP + UDP-N-acetylmuramoyl-L-alanyl-D-glutamate -> ADP + H+ + phosphate + UDP-N-acetylmuramoyl-L-alanyl-D-gamma-glutamyl-meso-2,6-diaminopimelate in the cytoplasm. UDP-N-acetylmuramoyl-L-alanyl-D-glutamyl-meso-2,6-diaminopimelate synthetase (EC 6.3.2.13), encoded by g.29656.CDS.1067. MetaNetX MNXR5186.
- D-Alanyl-D-alanine + ATP + UDP-N-acetylmuramoyl-L-alanyl-D-gamma-glutamyl-meso-2,6-diaminopimelate -> ADP + H+ + phosphate + UDP-N-acetylmuramoyl-L-alanyl-D-glutamyl-meso-2,6-diaminopimeloyl-D-alanyl-D-alanine in the cytoplasm. UDP-N-acetylmuramoyl-L-alanyl-D-glutamyl-meso-2,6-diaminopimeloyl-D-alanyl-D-alanine synthetase (EC 6.3.2.15), encoded by g.29656.CDS.1727. MetaNetX MNXR5251.
- Farnesyl diphosphate + 8 Isopentenyl diphosphate -> 8 Diphosphate + Undecaprenyl diphosphate in the cytoplasm. Undecaprenyl diphosphate synthase (EC 2.5.1.31), no gene assigned. MetaNetX MNXR55990.